KBase model GCF_000341355.1: Terpenoid backbone biosynthesis
Organism: Bartonella australis AUST/NH1
12 reactions and 5 genes.
The model file names no subsystems; reactions are grouped by the subsystem or pathway that their identifiers have in BiGG, VMH, KEGG or MetaCyc, so a group may be only a fragment of its pathway.

1. dimethyallyl diphosphate:NADP+ oxidoreductase, EC 1.17.1.2
   NADPH + H+ + 1-Hydroxy-2-methyl-2-butenyl 4-diphosphate => H2O + NADP + DMAPP  (cytosol)
   Genes: BANH1_RS01935

2. Dimethylallyl-diphosphate:isopentenyl-diphosphate, EC 2.5.1.1
   Isopentenyldiphosphate + DMAPP => PPi + H+ + Geranyldiphosphate  (cytosol)
   Genes: BANH1_RS06380

3. Geranyl-diphosphate:isopentenyl-diphosphate geranyltrans-transferase, EC 2.5.1.10
   Isopentenyldiphosphate + Geranyldiphosphate => PPi + H+ + Farnesyldiphosphate  (cytosol)
   Genes: BANH1_RS06380

4. Undecaprenyl diphosphate synthase, EC 2.5.1.31
   8 Isopentenyldiphosphate + Farnesyldiphosphate <=> 8 PPi + 8 H+ + Bactoprenyl diphosphate  (cytosol)
   Genes: BANH1_RS02880

5. (2E,6E)-farnesyl-diphosphate:isopentenyl-diphosphate farnesyltranstransferase (adding 3 isopentenyl units), EC 2.5.1.83
   3 Isopentenyldiphosphate + Farnesyldiphosphate => 3 PPi + 3 H+ + all-trans-Hexaprenyl diphosphate  (cytosol)

6. 1-hydroxy-2-methyl-2-(E)-butenyl 4-diphosphate reductase (dmpp), EC 1.17.1.2
   NADH + H+ + 1-Hydroxy-2-methyl-2-butenyl 4-diphosphate => H2O + NAD + DMAPP  (cytosol)
   Genes: BANH1_RS01935

7. isopentenyl-diphosphate:NAD+ oxidoreductase, EC 1.17.1.2
   NADH + H+ + 1-Hydroxy-2-methyl-2-butenyl 4-diphosphate => H2O + NAD + Isopentenyldiphosphate  (cytosol)
   Genes: BANH1_RS01935

8. isopentenyl-diphosphate:NAD(P)+ oxidoreductase, EC 1.17.1.2
   NADPH + H+ + 1-Hydroxy-2-methyl-2-butenyl 4-diphosphate => H2O + NADP + Isopentenyldiphosphate  (cytosol)
   Genes: BANH1_RS01935

9. 1-Deoxy-D-xylulose-5-phosphate isomeroreductase, EC 1.1.1.267
   NADPH + H+ + 1-deoxy-D-xylulose5-phosphate => NADP + 2-C-methyl-D-erythritol4-phosphate  (cytosol)

10. CTP: 2-C-Methyl-D-erythritol 4-phosphate cytidylyltransferase, EC 2.7.7.60
   CTP + 2-C-methyl-D-erythritol4-phosphate <=> PPi + 4--cytidine5-diphospho-2-C-methyl-D-erythritol  (cytosol)
   Genes: BANH1_RS02665

11. ATP:4-(Cytidine 5'-diphospho)-2-C-methyl-D-erythritol 2-phosphotransferase, EC 2.7.1.148
   ATP + 4--cytidine5-diphospho-2-C-methyl-D-erythritol <=> ADP + H+ + 2-phospho-4--cytidine5-diphospho-2-C-methyl-D-erythritol  (cytosol)
   Genes: BANH1_RS01840

12. 2-Phospho-4-(cytidine 5'-diphospho)-2-C-methyl-D-erythritol CMP-lyase (cyclizing), EC 4.6.1.12
   2-phospho-4--cytidine5-diphospho-2-C-methyl-D-erythritol <=> CMP + 2-C-methyl-D-erythritol2-4-cyclodiphosphate  (cytosol)
   Genes: BANH1_RS02665

Genes: BANH1_RS01935, BANH1_RS02665, BANH1_RS01840, BANH1_RS06380, BANH1_RS02880